One subsystem of Model Exported from COBRA Toolbox (emilpaulitz/PCM), a genome-scale metabolic model of an organism or community that the file does not name: 25 reactions and 39 genes.

reaction | equation | compartment | EC | gene rule | PMID
ATP:L-aspartate 4-phosphotransferase | Adenosine 5-triphosphate + Aspartate => Adenosine 5-diphosphate + Aspartyl-4-phosphate | chloroplast | 2.7.2.4 | LOC110868570 or LOC110879567 or LOC110924030 or LOC110926416 or lcl_NC_035449.2_prot_XP_022025871.1_2278 or lcl_NC_035449.2_prot_XP_022025872.1_2279 or lcl_NC_035449.2_prot_XP_022025873.1_2277 | -
L-Aspartate-4-semialdehyde:NADP+ oxidoreductase (phosphorylating) | NADP+ + Orthophosphate + Aspartate 4-semialdehyde <=> NADPH + H+, proton + Aspartyl-4-phosphate | chloroplast | 1.2.1.11 | LOC110894530 | -
L-Cysteine:2-oxoglutarate aminotransferase | alpha-Ketoglutarate, 2-Oxoglutarate + H+, proton + Cysteine <=> Glutamate + Mercaptopyruvate | chloroplast | 2.6.1.1 | LOC110898604 or LOC110911986 or LOC110923256 or lcl_NC_035434.2_prot_XP_022023098.1_2455 or lcl_NC_035445.2_prot_XP_022001100.1_2074 or lcl_NC_035445.2_prot_XP_022001101.1_2075 | -
3-Phosphoserine:2-oxoglutarate aminotransferase | alpha-Ketoglutarate, 2-Oxoglutarate + O-Phosphoserine <=> Glutamate + 3-Phosphohydroxypyruvate | chloroplast | 2.6.1.52 | LOC110872406 | -
L-cysteate:2-oxoglutarate aminotransferase | alpha-Ketoglutarate, 2-Oxoglutarate + H+, proton + L-Cysteate <=> Glutamate + 3-Sulfopyruvate | chloroplast | 2.6.1.1 | LOC110898604 or LOC110911986 or LOC110923256 or lcl_NC_035434.2_prot_XP_022023098.1_2455 or lcl_NC_035444.2_prot_XP_021996618.1_182 or lcl_NC_035445.2_prot_XP_022001100.1_2074 or lcl_NC_035445.2_prot_XP_022001101.1_2075 | -
3-sulfino-L-alanine:2-oxoglutarate aminotransferase | alpha-Ketoglutarate, 2-Oxoglutarate + H+, proton + 3-Sulfino-L-alanine <=> Glutamate + 3-Sulfinylpyruvate | chloroplast | 2.6.1.1 | LOC110898604 or LOC110911986 or LOC110923256 or lcl_NC_035434.2_prot_XP_022023098.1_2455 or lcl_NC_035444.2_prot_XP_021996618.1_182 or lcl_NC_035445.2_prot_XP_022001100.1_2074 or lcl_NC_035445.2_prot_XP_022001101.1_2075 | -
L-cysteine:2-oxoglutarate aminotransferase | alpha-Ketoglutarate, 2-Oxoglutarate + H+, proton + Cysteine <=> Glutamate + Mercaptopyruvate | chloroplast | 2.6.1.1 | LOC110898604 or LOC110911986 or LOC110923256 or lcl_NC_035434.2_prot_XP_022023098.1_2455 or lcl_NC_035444.2_prot_XP_021996618.1_182 or lcl_NC_035445.2_prot_XP_022001100.1_2074 or lcl_NC_035445.2_prot_XP_022001101.1_2075 | -
3-mercaptopyruvate:sulfide sulfurtransferase | Mercaptopyruvate + Thioredoxin => Pyruvate + 2 H+, proton + Hydrosulfide + Thioredoxin disulfide | chloroplast | 2.8.1.2 | LOC110890161 | -
3-Phospho-D-glycerate:NAD+ 2-oxidoreductase | NAD+ + 3-Phosphoglycerate <=> NADH + H+, proton + 3-Phosphohydroxypyruvate | chloroplast | 1.1.1.95 | LOC110885627 or LOC110915392 or LOC110935433 or lcl_NC_035442.2_prot_XP_021989020.1_2574 or lcl_NC_035448.2_prot_XP_022015768.1_1317 | -
L-Homoserine:NAD+ oxidoreductase | NAD+ + Homoserine <=> NADH + H+, proton + Aspartate 4-semialdehyde | chloroplast | 1.1.1.3 | LOC110879567 | -
L-homoserine:NADP+ oxidoreductase | NADP+ + Homoserine <=> NADPH + H+, proton + Aspartate 4-semialdehyde | chloroplast | 1.1.1.3 | LOC110879567 | -
O-phospho-L-serine:hydrogen-sulfide 2-amino-2-carboxyethyltransferase | H+, proton + Hydrosulfide + O-Phosphoserine => Orthophosphate + Cysteine | chloroplast | 2.5.1.47 | LOC110927332 or lcl_NC_035434.2_prot_XP_022026690.1_3526 | -
CTH synthase | Cysteine + O-Phosphohomoserine => Orthophosphate + Cystathionine | chloroplast | 2.5.1.48 | - | -
L-serine hydro-lyase (adding homocysteine; L-cystathionine-forming) | Serine + Homocysteine <=> H2O, water + Cystathionine | chloroplast | 4.2.1.22 | lcl_NC_035434.2_prot_XP_022024367.1_2686 or lcl_NC_035434.2_prot_XP_022026690.1_3526 or lcl_NC_035445.2_prot_XP_022000813.1_1761 | -
methylthioadenosine methylthioribohydrolase | H2O, water + 5'-Methylthioadenosine => Adenine + 5-Methylthio-D-ribose | chloroplast | 3.2.2.16, 3.2.2.9 | Potri.004G167200 or Potri.019G050200 | -
ATP:S5-methyl-5-thio-D-ribose 1-phosphotransferase | Adenosine 5-triphosphate + H+, proton + 5-Methylthio-D-ribose => Adenosine 5-diphosphate + S-Methyl-5-thio-D-ribose 1-phosphate | chloroplast | 2.7.1.100 | Potri.009G094800 or Potri.001G299700 | -
2-hydroxy-5-(methylthio)-3-oxopent-1-enyl phosphate phosphohydrolase | H2O, water + 2-Hydroxy-3-keto-5-methylthiopentenyl-1-phosphate => Orthophosphate + 2 H+, proton + 1,2-Dihydroxy-5-(methylthio)pent-1-en-3-one | chloroplast | 3.1.3.77, 3.1.3.87 | Potri.011G118132 or Potri.011G118066 or Potri.001G399000 | -
succinyl-CoA:L-homoserine O-succinyltransferase | Homoserine + Succinyl-CoA <=> CoA + 4 H+, proton + O-Succinyl-L-homoserine | chloroplast | 2.3.1.46 | unknown gene | -
S-adenosyl-L-homocysteine hydrolase | H2O, water + Adenosylhomocysteine => Homocysteine + Adenosine | chloroplast | 3.13.2.1 | Potri.001G320500 or Potri.017G059400 | -
5-Methyltetrahydropteroyltri-L-glutamate:L-homocysteine S-methyltransferase | Homocysteine + 5-Methyltetrahydropteroyltri-L-glutamate => L-Methionine + Tetrahydropteroyltri-L-glutamate | chloroplast | 2.1.1.14 | lcl_NC_035439.2_prot_XP_021973360.1_2360 | -
cysteine racemase | Cysteine => D-Cysteine | chloroplast | 5.1.1.10 | unknown gene | -
O3-acetyl-L-serine:hydrogen-sulfide 2-amino-2-carboxyethyltransferase; | Hydrosulfide + O-Acetyl-L-serine => Acetate + Cysteine | chloroplast | 2.5.1.47 | LOC110927332 or lcl_NC_035434.2_prot_XP_022026690.1_3526 | -
H-Ser kinase | Adenosine 5-triphosphate + Homoserine => Adenosine 5-diphosphate + H+, proton + O-Phosphohomoserine | chloroplast | 2.7.1.39 | LOC110915791 | -
S-methyl-5-thio-D-ribulose-1-phosphate hydro-lyase | S-Methyl-5-thio-D-ribulose 1-phosphate => H2O, water + 2,3-Diketo-5-methylthiopentyl-1-phosphate | chloroplast | 4.2.1.109 | KAF6260595.1 or KAF8058093.1 | -
2,3-diketo-5-methylthiopentyl-1-phosphate keto---enol-isomerase | 2,3-Diketo-5-methylthiopentyl-1-phosphate => 2-Hydroxy-3-keto-5-methylthiopentenyl-1-phosphate | chloroplast | 3.1.3.77, 5.3.2.5 | Potri.011G118132 or Potri.011G118066 or Potri.001G399000 | -

Subsystem: Cysteine and methionine metabolism